Organism: Rattus norvegicus
Category: Metabolic

Description:
A triglyceride (TG, triacylglycerol, TAG, or triacylglyceride) is an ester derived from glycerol and three fatty acids. Triglycerides are the main constituents of body fat in humans and other animals, as well as vegetable fat. They are also present in the blood to enable the bidirectional transference of adipose fat and blood glucose from the liver, and are a major component of human skin oils (Wikipedia). De novo biosynthesis of triglycerides is also known as the phosphatidic acid pathway, and it is mainly associated with the liver and adipose tissue. All membrane-localized enzymes are coloured dark green in the image. First, dihydroxyacetone phosphate (or glycerone phosphate) from glycolysis is used by the cytosolic enzyme glycerol-3-phosphate dehydrogenase [NAD(+)] to synthesize sn-glycerol 3-phosphate. Second, the mitochondrial outer membrane enzyme glycerol-3-phosphate acyltransferase esterifies an acyl-group to the sn-1 position of sn-glycerol 3-phosphate to form 1-acyl-sn-glycerol 3-phosphate (lysophosphatidic acid or LPA). The next three steps are localized to the endoplasmic reticulum membrane. The enzyme 1-acyl-sn-glycerol-3-phosphate acyltransferase converts LPA into phosphatidic acid (1,2-diacyl-sn-glycerol 3-phosphate) by esterifying an acyl-group to the sn-2 position of the glycerol backbone. Next, magnesium-dependent phosphatidate phosphatase catalyzes the conversion of phosphatidic acid into diacylglycerol. Last, the enzyme diacylglycerol O-acyltransferase synthesizes triacylglycerol from diacylglycerol and a fatty acyl-CoA.

Reactions:
1. NADH + Dihydroxyacetone phosphate + Hydrogen Ion => NAD + Glycerol 3-phosphate; catalyst: Glycerol-3-phosphate dehydrogenase [NAD(+)], cytoplasmic (Gpd1l)
2. Eicosanoyl-CoA + Glycerol 3-phosphate => Coenzyme A + LPA(20:0/0:0); catalyst: Glycerol-3-phosphate acyltransferase 2, mitochondrial (Gpat2)
3. Transport: LPA(20:0/0:0) [Mitochondrial Outer Membrane] => LPA(20:0/0:0) [Endoplasmic Reticulum Membrane]
4. LPA(20:0/0:0) + Isohexadecanoyl-CoA => Coenzyme A + PA(20:0/i-16:0); catalyst: 1-acylglycerol-3-phosphate O-acyltransferase 1
5. PA(20:0/i-16:0) + Water => DG(20:0/i-16:0/0:0) + Phosphate; catalyst: Lipin 2
6. Isoheneicosanoyl-CoA + DG(20:0/i-16:0/0:0) => TG(20:0/i-16:0/i-21:0) + Coenzyme A; catalyst: Diacylglycerol O-acyltransferase (Dgat1)

Linked pathways:
Glycolysis via Dihydroxyacetone phosphate

Proteins:
Glycerol-3-phosphate dehydrogenase [NAD(+)] (Gpd1l, D3ZAP9); Glycerol-3-phosphate acyltransferase 2, mitochondrial (Gpat2, D3ZI76); 1-acylglycerol-3-phosphate O-acyltransferase 1; Lipin 2; Diacylglycerol O-acyltransferase 1 (Dgat1, Q9ERM3)

Metabolites:
Coenzyme A; DG(20:0/i-16:0/0:0); Dihydroxyacetone phosphate; Eicosanoyl-CoA; Glycerol 3-phosphate; Hydrogen Ion; Isoheneicosanoyl-CoA; Isohexadecanoyl-CoA; LPA(20:0/0:0); NAD; NADH; PA(20:0/i-16:0); Phosphate; TG(20:0/i-16:0/i-21:0); Water

Pathway: De Novo Triacylglycerol Biosynthesis TG(20:0/i-16:0/i-21:0) (SMP0105699, PW106740)